Transport in an organism or community that the file does not name
Subsystem of Pseudomonas_SEED_model (gregmedlock/psy_recon), a genome-scale metabolic model of an organism or community that the file does not name. It holds 138 reactions and 172 genes.
The model file names no subsystems; reactions are grouped by the subsystem or pathway that their identifiers have in BiGG, VMH, KEGG or MetaCyc, so a group may be only a fragment of its pathway.

1. Transport of dicarboxylates extracellular (rxn05561_c0), EC 2.A.56.-.-
   H+ [extracellular_0] + Fumarate [extracellular_0] ⇌ H+ [cytosol_0] + Fumarate [cytosol_0]
   Genes: AAO54582.1 or AAO57520.1

2. nitrite transport in via proton symport reversible (rxn05625_c0)
   H+ [extracellular_0] + Nitrite [extracellular_0] ⇌ H+ [cytosol_0] + Nitrite [cytosol_0]
   Genes: AAO55818.1

3. Nitrate reductase (Menaquinol-8) (rxn10121_c0)
   2 H+ [cytosol_0] + Nitrate [cytosol_0] + Menaquinol 8 [cytosol_0] ⇌ H2O [cytosol_0] + 2 H+ [extracellular_0] + Nitrite [cytosol_0] + Menaquinone 8 [cytosol_0]
   Genes: AAO55816.1 or AAO56740.1

4. hydrogenase (ubiquinone-8: 2 protons) (rxn10118_c0), EC 1.18.99.1
   2 H+ [cytosol_0] + H2 [cytosol_0] + Ubiquinone-8 [cytosol_0] → 2 H+ [extracellular_0] + Ubiquinol-8 [cytosol_0]
   Genes: unknown genes and AAO58094.1 and unknown genes

5. Transport of succinate extracellular (rxn05654_c0), EC 2.A.56.-.-
   Succinate [extracellular_0] + H+ [extracellular_0] ⇌ Succinate [cytosol_0] + H+ [cytosol_0]
   Genes: AAO54582.1 or AAO57520.1

6. L-methionine R-oxide transport via ABC system (rxn05614_c0)
   H2O [cytosol_0] + ATP [cytosol_0] + L-methionine R-oxide [extracellular_0] → ADP [cytosol_0] + Phosphate [cytosol_0] + H+ [cytosol_0] + L-methionine R-oxide [cytosol_0]
   Genes: (AAO58615.1 or AAO58687.1) and (AAO58613.1 or AAO58642.1 or AAO58686.1) and unknown gene

7. Lead (Pb+2) ABC transporter (rxn10344_c0)
   H2O [cytosol_0] + ATP [cytosol_0] + Pb [cytosol_0] → ADP [cytosol_0] + Phosphate [cytosol_0] + H+ [cytosol_0] + Pb [extracellular_0]
   Genes: AAO54292.1 or AAO55785.1 or AAO58705.1

8. D xylose transport via ABC system (rxn05167_c0)
   H2O [cytosol_0] + ATP [cytosol_0] + Xylose [extracellular_0] → ADP [cytosol_0] + Phosphate [cytosol_0] + H+ [cytosol_0] + Xylose [cytosol_0]
   Genes: AAO56497.1 and AAO56496.1 and (AAO55909.1 or AAO56495.1)

9. oligopeptide transporting ATPase (rxn05542_c0), EC 3.6.3.23, 3.A.1.5.-
   H2O [cytosol_0] + ATP [cytosol_0] + L-alanylglycine [extracellular_0] → ADP [cytosol_0] + Phosphate [cytosol_0] + H+ [cytosol_0] + L-alanylglycine [cytosol_0]
   Genes: AAO57984.1 or (AAO56081.1 or AAO58005.1 or AAO56727.1 or AAO58009.1 or AAO58006.1 or AAO58007.1)

10. Dipeptide transport via ABC system (ala-thr) (rxn05545_c0), EC 3.A.1.5.-
   H2O [cytosol_0] + ATP [cytosol_0] + ala-L-Thr-L [extracellular_0] → ADP [cytosol_0] + Phosphate [cytosol_0] + H+ [cytosol_0] + ala-L-Thr-L [cytosol_0]
   Genes: AAO57984.1 or (AAO56081.1 or AAO58005.1 or AAO56727.1 or AAO58006.1 or AAO58009.1 or AAO58007.1)

11. phosphate ABC transporter permease protein (rxn11268_c0)
   PPi [cytosol_0] + H+ [cytosol_0] → PPi [extracellular_0] + H+ [extracellular_0]
   Genes: AAO57763.1 or AAO57171.1

12. Dipeptide transport via ABC system (ala-glu) (rxn05541_c0), EC 3.A.1.5.-
   H2O [cytosol_0] + ATP [cytosol_0] + ala-L-glu-L [extracellular_0] → ADP [cytosol_0] + Phosphate [cytosol_0] + H+ [cytosol_0] + ala-L-glu-L [cytosol_0]
   Genes: AAO57984.1 or (AAO58006.1 or AAO58009.1 or AAO58007.1 or AAO56727.1 or AAO58005.1 or AAO56081.1)

13. salicin transport via PEP:Pyr PTS (rxn05647_c0)
   Phosphoenolpyruvate [cytosol_0] + Salicin [extracellular_0] ⇌ Pyruvate [cytosol_0] + Salicin-6P [cytosol_0]
   Genes: unknown genes and AAO54488.1 and unknown genes

14. D-glucosamine transport via PEP:Pyr PTS (rxn05569_c0)
   Phosphoenolpyruvate [cytosol_0] + GLUM [extracellular_0] ⇌ Pyruvate [cytosol_0] + D-Glucosamine phosphate [cytosol_0]
   Genes: unknown gene and AAO54488.1

15. D-fructose transport via PEP:Pyr PTS (rxn05560_c0)
   Phosphoenolpyruvate [cytosol_0] + D-Fructose [extracellular_0] ⇌ Pyruvate [cytosol_0] + D-fructose-1-phosphate [cytosol_0]
   Genes: AAO54488.1 and AAO54490.1 and AAO54488.1 and unknown gene and AAO54490.1

16. mannitol transport via PEP:Pyr PTS (rxn05617_c0)
   Phosphoenolpyruvate [cytosol_0] + D-Mannitol [extracellular_0] ⇌ Pyruvate [cytosol_0] + D-mannitol-1-phosphate [cytosol_0]
   Genes: unknown gene and AAO54488.1 and unknown genes

17. maltose transport via PEP:Pyr PTS (rxn05607_c0)
   Phosphoenolpyruvate [cytosol_0] + Maltose [extracellular_0] ⇌ Pyruvate [cytosol_0] + maltose-6-phosphate [cytosol_0]
   Genes: AAO54424.1 or unknown genes and AAO54488.1)

18. sucrose transport via PEP:Pyr PTS (rxn05655_c0)
   Phosphoenolpyruvate [cytosol_0] + Sucrose [extracellular_0] ⇌ Pyruvate [cytosol_0] + 6-Phosphosucrose [cytosol_0]
   Genes: unknown gene and AAO54488.1 and unknown genes

19. Galactitol transport via PEP:Pyr PTS (rxn05567_c0)
   Phosphoenolpyruvate [cytosol_0] + Dulcose [extracellular_0] ⇌ Pyruvate [cytosol_0] + Galactitol 1-phosphate [cytosol_0]
   Genes: unknown genes and AAO54488.1

20. N-Acetyl-D-glucosamine transport via PEP:Pyr PTS (rxn05485_c0)
   Phosphoenolpyruvate [cytosol_0] + N-Acetyl-D-glucosamine [extracellular_0] ⇌ Pyruvate [cytosol_0] + N-Acetyl-D-glucosamine 6-phosphate [cytosol_0]
   Genes: AAO54488.1 and unknown genes

21. arbutin transport via PEP:Pyr PTS (rxn05501_c0)
   Phosphoenolpyruvate [cytosol_0] + Ursin [extracellular_0] ⇌ Pyruvate [cytosol_0] + Arbutin-6P [cytosol_0]
   Genes: unknown gene and AAO54488.1 and unknown genes

22. D-sorbitol transport via PEP:Pyr PTS (rxn10184_c0)
   Phosphoenolpyruvate [cytosol_0] + Sorbitol [extracellular_0] ⇌ Pyruvate [cytosol_0] + Sorbitol 6-phosphate [cytosol_0]
   Genes: unknown genes and AAO54488.1

23. D-mannose transport via PEP:Pyr PTS (rxn05610_c0)
   Phosphoenolpyruvate [cytosol_0] + D-Mannose [extracellular_0] ⇌ Pyruvate [cytosol_0] + D-mannose-6-phosphate [cytosol_0]
   Genes: unknown gene and AAO54488.1 and unknown genes

24. D glucose transport via PEP Pyr PTS (rxn05226_c0)
   D-Glucose [extracellular_0] + Phosphoenolpyruvate [cytosol_0] ⇌ Pyruvate [cytosol_0] + D-glucose-6-phosphate [cytosol_0]
   Genes: unknown genes and AAO54488.1 and unknown gene

25. trehalose transport via PEP:Pyr PTS (rxn02005_c0)
   Phosphoenolpyruvate [cytosol_0] + TRHL [extracellular_0] ⇌ Pyruvate [cytosol_0] + Trehalose 6-phosphate [cytosol_0]
   Genes: unknown genes and AAO54488.1

26. Cadmium translocating P type ATPase (rxn05516_c0), EC 3.6.3.3, 3.6.3.46, 3.A.3.-.-
   H2O [cytosol_0] + ATP [cytosol_0] + Cd2+ [cytosol_0] → ADP [cytosol_0] + Phosphate [cytosol_0] + H+ [cytosol_0] + Cd2+ [extracellular_0]
   Genes: AAO55785.1 or AAO54292.1 or AAO58705.1

27. Cob(1)alamin transport via ABC system (rxn10147_c0), EC 3.6.3.33
   H2O [cytosol_0] + ATP [cytosol_0] + Cbl [extracellular_0] → ADP [cytosol_0] + Phosphate [cytosol_0] + H+ [cytosol_0] + Cbl [cytosol_0]
   Genes: unknown gene and AAO56350.1 and unknown genes

28. ATP phosphohydrolase glycerol 3 phosphate importing (rxn05158_c0), EC 3.6.3.20, 7.6.2.j
   H2O [cytosol_0] + ATP [cytosol_0] + Glycerol-3-phosphate [extracellular_0] → ADP [cytosol_0] + Phosphate [cytosol_0] + H+ [cytosol_0] + Glycerol-3-phosphate [cytosol_0]
   Genes: AAO54203.1 or AAO54204.1 or AAO54205.1

29. glycerol-3-phosphate transport in via proton symport (rxn05578_c0)
   H+ [extracellular_0] + Glycerol-3-phosphate [extracellular_0] ⇌ H+ [cytosol_0] + Glycerol-3-phosphate [cytosol_0]
   Genes: AAO58664.1

30. H2Ot5 (rxn05319_c0)
   H2O [cytosol_0] → H2O [extracellular_0]
   Genes: unknown gene

31. Glucose dehydrogenase (ubiquinone-8 as acceptor) (rxn10116_c0)
   H2O [cytosol_0] + D-Glucose [cytosol_0] + Ubiquinone-8 [extracellular_0] → H+ [cytosol_0] + GLCN [cytosol_0] + Ubiquinol-8 [extracellular_0]
   Genes: AAO55128.1 or AAO57652.1

32. calcium transport in/out via proton antiporter (rxn05514_c0), EC 2.A.19.-.-
   Ca2+ [cytosol_0] + H+ [extracellular_0] ⇌ Ca2+ [extracellular_0] + H+ [cytosol_0]
   Genes: AAO54306.1

33. NAD(P) transhydrogenase (rxn10125_c0), EC 1.6.1.1
   NADH [cytosol_0] + NADP [cytosol_0] + 2 H+ [extracellular_0] ⇌ NAD [cytosol_0] + NADPH [cytosol_0] + 2 H+ [cytosol_0]
   Genes: (unknown gene and AAO58883.1) or AAO55624.1

34. nonpolar amino acid transporting ATPase (rxn05161_c0), EC 3.6.3.22
   H2O [cytosol_0] + ATP [cytosol_0] + L-Leucine [extracellular_0] → ADP [cytosol_0] + Phosphate [cytosol_0] + H+ [cytosol_0] + L-Leucine [cytosol_0]
   Genes: (AAO57568.1 or AAO58343.1) or AAO58347.1 or (AAO57566.1 or AAO58345.1) or (AAO58344.1 or AAO56482.1 or AAO57567.1) or (AAO57565.1 or AAO58346.1 or AAO56481.1) or AAO57564.1

35. Branched chain amino acid:H+ symporter (Leucine) (rxn05243_c0)
   H+ [extracellular_0] + L-Leucine [extracellular_0] ⇌ H+ [cytosol_0] + L-Leucine [cytosol_0]
   Genes: AAO55722.1

36. oligopeptide transporting ATPase (rxn05539_c0), EC 3.6.3.23, 3.A.1.5.-
   H2O [cytosol_0] + ATP [cytosol_0] + Cys-Gly [extracellular_0] → ADP [cytosol_0] + Phosphate [cytosol_0] + H+ [cytosol_0] + Cys-Gly [cytosol_0]
   Genes: AAO57984.1 or (AAO58009.1 or AAO58006.1 or AAO58007.1 or AAO56727.1 or AAO58005.1 or AAO56081.1)

37. Ammonia transport via diffusion (rxn05466_c0)
   NH3 [extracellular_0] ⇌ NH3 [cytosol_0]
   Genes: AAO56090.1 or AAO53764.1

38. hexanesulfonate transport via ABC system (rxn05585_c0)
   H2O [cytosol_0] + ATP [cytosol_0] + hexanesulfonate [extracellular_0] → ADP [cytosol_0] + Phosphate [cytosol_0] + H+ [cytosol_0] + hexanesulfonate [cytosol_0]
   Genes: AAO55316.1 and AAO55317.1 and (AAO55308.1 or AAO55311.1)

39. transport of malonate [extraorganism-cytosol](secondary symport) (rxn12432_c0)
   Malonate [extracellular_0] + Na+ [extracellular_0] ⇌ Malonate [cytosol_0] + Na+ [cytosol_0]
   Genes: AAO58506.1 and AAO58507.1

40. NMN permease (rxn10181_c0)
   Nicotinamide ribonucleotide [extracellular_0] ⇌ Nicotinamide ribonucleotide [cytosol_0]
   Genes: AAO56629.1

41. oligopeptide transporting ATPase (rxn05535_c0), EC 3.6.3.23, 3.A.1.5.-
   H2O [cytosol_0] + ATP [cytosol_0] + Gly-Met [extracellular_0] → ADP [cytosol_0] + Phosphate [cytosol_0] + H+ [cytosol_0] + Gly-Met [cytosol_0]
   Genes: AAO57984.1 or (AAO58007.1 or AAO58006.1 or AAO58009.1 or AAO56727.1 or AAO58005.1 or AAO56081.1)

42. phosphate transporting ATPase (rxn05145_c0), EC 3.6.3.27, 3.A.1.7.-, 7.3.2.1
   H2O [cytosol_0] + ATP [cytosol_0] + Phosphate [extracellular_0] ⇌ ADP [cytosol_0] + 2 Phosphate [cytosol_0] + H+ [cytosol_0]
   Genes: (AAO58903.1 or AAO56744.1) and (AAO58906.1 or AAO56747.1) and (AAO58904.1 or AAO56745.1) and (AAO58905.1 or AAO56746.1)

43. Proline specific permease (rxn05564_c0)
   H+ [extracellular_0] + GABA [extracellular_0] ⇌ H+ [cytosol_0] + GABA [cytosol_0]
   Genes: AAO58781.1

44. nonpolar amino acid transporting ATPase (rxn05219_c0), EC 3.6.3.22
   H2O [cytosol_0] + ATP [cytosol_0] + L-Methionine [extracellular_0] → ADP [cytosol_0] + Phosphate [cytosol_0] + L-Methionine [cytosol_0] + H+ [cytosol_0]
   Genes: unknown gene and (AAO58686.1 or AAO58613.1 or AAO58642.1) and (AAO58687.1 or AAO58615.1)

45. cytochrome oxidase bo3 (ubiquinol-8: 2.5 protons) (rxn10113_c0)
   0.5 O2 [cytosol_0] + 2.5 H+ [cytosol_0] + Ubiquinol-8 [cytosol_0] → H2O [cytosol_0] + 2.5 H+ [extracellular_0] + Ubiquinone-8 [cytosol_0]
   Genes: AAO54847.1 or AAO54849.1 or AAO54850.1 or AAO54848.1 or (AAO58093.1 and AAO58094.1) or (AAO55711.1 and unknown genes

46. zinc transport via ABC system (rxn05150_c0), EC 3.A.1.15.-, 7.2.2.s
   H2O [cytosol_0] + ATP [cytosol_0] + Zn2+ [extracellular_0] → ADP [cytosol_0] + Phosphate [cytosol_0] + Zn2+ [cytosol_0] + H+ [cytosol_0]
   Genes: unknown genes and (AAO56136.1 or AAO58692.1)

47. FE3t4 (rxn05292_c0)
   fe3 [extracellular_0] → fe3 [cytosol_0]
   Genes: (AAO57073.1 or AAO57071.1) and AAO57072.1

48. Hexadecanoate transport via proton symport (rxn10162_c0)
   H+ [extracellular_0] + Palmitate [extracellular_0] ⇌ H+ [cytosol_0] + Palmitate [cytosol_0]
   Genes: AAO54427.1 or AAO55240.1

49. ATP phosphohydrolase polar amino acid importing (rxn05164_c0), EC 3.6.3.21
   H2O [cytosol_0] + ATP [cytosol_0] + L-Histidine [extracellular_0] → ADP [cytosol_0] + Phosphate [cytosol_0] + H+ [cytosol_0] + L-Histidine [cytosol_0]
   Genes: AAO57593.1 or (AAO58782.1 or AAO57596.1) or AAO57594.1

50. oligopeptide transporting ATPase (rxn05533_c0), EC 3.6.3.23, 3.A.1.5.-
   H2O [cytosol_0] + ATP [cytosol_0] + ala-L-asp-L [extracellular_0] → ADP [cytosol_0] + Phosphate [cytosol_0] + H+ [cytosol_0] + ala-L-asp-L [cytosol_0]
   Genes: AAO57984.1 or (AAO56727.1 or AAO58009.1 or AAO58006.1 or AAO58007.1 or AAO56081.1 or AAO58005.1)

51. Branched chain amino acid:H+ symporter (Isoleucine) (rxn05244_c0)
   H+ [extracellular_0] + L-Isoleucine [extracellular_0] ⇌ H+ [cytosol_0] + L-Isoleucine [cytosol_0]
   Genes: AAO55722.1

52. ethanesulfonate transport via ABC system (rxn05552_c0)
   H2O [cytosol_0] + ATP [cytosol_0] + ethanesulfonate [extracellular_0] → ADP [cytosol_0] + Phosphate [cytosol_0] + H+ [cytosol_0] + ethanesulfonate [cytosol_0]
   Genes: (AAO55308.1 or AAO55311.1) and AAO55317.1 and AAO55316.1

53. ATP phosphohydrolase taurine importing (rxn05172_c0), EC 3.6.3.36, 3.A.1.17.-
   H2O [cytosol_0] + ATP [cytosol_0] + Taurine [extracellular_0] → ADP [cytosol_0] + Phosphate [cytosol_0] + H+ [cytosol_0] + Taurine [cytosol_0]
   Genes: ((AAO55308.1 or AAO55311.1) and AAO55316.1 and AAO55317.1) or (AAO58746.1 or AAO58623.1) or (AAO55993.1 or AAO58745.1 or AAO58621.1) or (AAO58622.1 or AAO58747.1)

54. Gly-Phe ABC transporters (rxn12850_c0), EC 3.A.1.5.-
   H2O [cytosol_0] + ATP [cytosol_0] + Gly-Phe [extracellular_0] → ADP [cytosol_0] + Phosphate [cytosol_0] + H+ [cytosol_0] + Gly-Phe [cytosol_0]
   Genes: AAO57984.1 or (AAO58007.1 or AAO58006.1 or AAO58009.1 or AAO56727.1 or AAO58005.1 or AAO56081.1)

55. spermidine transport via ABC system (rxn05175_c0), EC 3.6.3.31
   H2O [cytosol_0] + ATP [cytosol_0] + Spermidine [extracellular_0] → ADP [cytosol_0] + Phosphate [cytosol_0] + H+ [cytosol_0] + Spermidine [cytosol_0]
   Genes: unknown genes and AAO58729.1 and unknown genes and AAO58728.1 and AAO58727.1

56. SERt2 (rxn05307_c0), EC 2.A.42.-.-
   L-Serine [extracellular_0] + H+ [extracellular_0] ⇌ L-Serine [cytosol_0] + H+ [cytosol_0]
   Genes: AAO55280.1

57. D methionine transport via ABC system (rxn05183_c0), EC 7.4.2.j
   H2O [cytosol_0] + ATP [cytosol_0] + D-Methionine [extracellular_0] → ADP [cytosol_0] + Phosphate [cytosol_0] + H+ [cytosol_0] + D-Methionine [cytosol_0]
   Genes: (AAO58642.1 or AAO58613.1 or AAO58686.1) and (AAO58615.1 or AAO58687.1) and unknown gene

58. Gly-Cys ABC transporters (rxn12848_c0), EC 3.A.1.5.-
   H2O [cytosol_0] + ATP [cytosol_0] + Gly-Cys [extracellular_0] → ADP [cytosol_0] + Phosphate [cytosol_0] + H+ [cytosol_0] + Gly-Cys [cytosol_0]
   Genes: AAO57984.1 or (AAO58006.1 or AAO58007.1 or AAO58009.1 or AAO56727.1 or AAO58005.1 or AAO56081.1)

59. putrescine transport via ABC system (rxn05163_c0), EC 3.6.3.31
   H2O [cytosol_0] + ATP [cytosol_0] + Putrescine [extracellular_0] → ADP [cytosol_0] + Phosphate [cytosol_0] + H+ [cytosol_0] + Putrescine [cytosol_0]
   Genes: AAO58729.1 and unknown genes and AAO58727.1 and AAO58728.1 and unknown gene

60. D glucuronate transport via proton symport reversible (rxn05574_c0), EC 2.A.1.14.-
   H+ [extracellular_0] + Glucuronate [extracellular_0] ⇌ H+ [cytosol_0] + Glucuronate [cytosol_0]
   Genes: AAO58645.1

61. Xanthine ion-coupled transport (rxn05202_c0), EC 2.A.40.-.-
   H+ [extracellular_0] + XAN [extracellular_0] ⇌ H+ [cytosol_0] + XAN [cytosol_0]
   Genes: AAO54314.1

62. NADH dehydrogenase (ubiquinone-8 & 3.5 protons) (rxn10122_c0), EC 1.6.5.3
   NADH [cytosol_0] + 4.5 H+ [cytosol_0] + Ubiquinone-8 [cytosol_0] ⇌ NAD [cytosol_0] + 3.5 H+ [extracellular_0] + Ubiquinol-8 [cytosol_0]
   Genes: AAO56850.1 and AAO56845.1 and AAO56843.1 and AAO56851.1 and AAO56844.1 and AAO56855.1 and AAO56845.1 and AAO56846.1 and AAO56849.1 and AAO56848.1 and AAO56847.1 and AAO56854.1 and AAO56853.1 and AAO56852.1

63. oligopeptide transporting ATPase (rxn05547_c0), EC 3.6.3.23, 3.A.1.5.-
   H2O [cytosol_0] + ATP [cytosol_0] + Gly-Gln [extracellular_0] → ADP [cytosol_0] + Phosphate [cytosol_0] + H+ [cytosol_0] + Gly-Gln [cytosol_0]
   Genes: AAO57984.1 or (AAO56727.1 or AAO58009.1 or AAO58006.1 or AAO58007.1 or AAO56081.1 or AAO58005.1)

64. allantoin transport in via proton symport (rxn05682_c0)
   H+ [extracellular_0] + Allantoin [extracellular_0] ⇌ H+ [cytosol_0] + Allantoin [cytosol_0]
   Genes: AAO55389.1

65. ATP phosphohydrolase disaccharide importing (rxn05608_c0), EC 3.6.3.18
   H2O [cytosol_0] + ATP [cytosol_0] + Amylotriose [extracellular_0] → ADP [cytosol_0] + Phosphate [cytosol_0] + H+ [cytosol_0] + Amylotriose [cytosol_0]
   Genes: AAO54424.1 or (AAO54420.1 and unknown genes

66. D galacturonate transport via proton symport reversible (rxn05673_c0), EC 2.A.1.14.-
   H+ [extracellular_0] + D-Galacturonate [extracellular_0] ⇌ H+ [cytosol_0] + D-Galacturonate [cytosol_0]
   Genes: AAO58645.1

67. cytosine transport in via proton symport (rxn05527_c0)
   H+ [extracellular_0] + Cytosine [extracellular_0] ⇌ H+ [cytosol_0] + Cytosine [cytosol_0]
   Genes: AAO55389.1

68. ATP phosphohydrolase polar amino acid importing (rxn05152_c0), EC 3.6.3.21
   H2O [cytosol_0] + ATP [cytosol_0] + L-Aspartate [extracellular_0] → ADP [cytosol_0] + Phosphate [cytosol_0] + L-Aspartate [cytosol_0] + H+ [cytosol_0]
   Genes: (AAO56408.1 or AAO57628.1) and (AAO56407.1 or AAO57629.1) and AAO57627.1 and (AAO56406.1 or AAO57630.1)

69. D-galactonate transport via proton symport, reversible (rxn10160_c0)
   H+ [extracellular_0] + D-Galactonate [extracellular_0] ⇌ H+ [cytosol_0] + D-Galactonate [cytosol_0]
   Genes: AAO55697.1

70. K plus importing ATPase (rxn10168_c0), EC 3.6.3.10, 3.6.3.12, 7.2.2.d
   H2O [cytosol_0] + ATP [cytosol_0] + K+ [extracellular_0] → ADP [cytosol_0] + Phosphate [cytosol_0] + H+ [cytosol_0] + K+ [cytosol_0]
   Genes: AAO55759.1 or AAO55758.1 or AAO55760.1

71. Thiamine transporter (rxn09657_c0)
   H+ [extracellular_0] + Thiamin [extracellular_0] ⇌ H+ [cytosol_0] + Thiamin [cytosol_0]
   Genes: AAO55389.1

72. monosaccharide transporting ATPase (rxn05549_c0), EC 3.6.3.17
   H2O [cytosol_0] + ATP [cytosol_0] + Thyminose [extracellular_0] → ADP [cytosol_0] + Phosphate [cytosol_0] + H+ [cytosol_0] + Thyminose [cytosol_0]
   Genes: (AAO55880.1 or AAO54690.1 or AAO55910.1) and AAO55878.1 and (AAO55879.1 or AAO55908.1) and unknown gene

73. Maltose-ABC transport (rxn05170_c0), EC 3.6.3.18, 3.6.3.19, 3.A.1.1.-
   H2O [cytosol_0] + ATP [cytosol_0] + Maltose [extracellular_0] → ADP [cytosol_0] + Phosphate [cytosol_0] + H+ [cytosol_0] + Maltose [cytosol_0]
   Genes: AAO54424.1 or AAO54420.1

74. Arsenate transporter (rxn05506_c0)
   Arsenate [cytosol_0] → Arsenate [extracellular_0]
   Genes: AAO57267.1

75. ATP phosphohydrolase polar amino acid importing (rxn05146_c0), EC 3.6.3.21
   H2O [cytosol_0] + ATP [cytosol_0] + L-Glutamate [extracellular_0] → ADP [cytosol_0] + Phosphate [cytosol_0] + L-Glutamate [cytosol_0] + H+ [cytosol_0]
   Genes: AAO57627.1 and (AAO56406.1 or AAO57630.1) and (AAO56408.1 or AAO57628.1) and (AAO56407.1 or AAO57629.1)

76. Isethionate transport via ABC system (rxn05594_c0)
   H2O [cytosol_0] + ATP [cytosol_0] + Isethionate [extracellular_0] → ADP [cytosol_0] + Phosphate [cytosol_0] + H+ [cytosol_0] + Isethionate [cytosol_0]
   Genes: AAO55317.1 and AAO55316.1 and (AAO55311.1 or AAO55308.1)

77. butanesulfonate transport via ABC system (rxn05512_c0)
   H2O [cytosol_0] + ATP [cytosol_0] + butanesulfonate [extracellular_0] → ADP [cytosol_0] + Phosphate [cytosol_0] + H+ [cytosol_0] + butanesulfonate [cytosol_0]
   Genes: AAO55317.1 and AAO55316.1 and (AAO55308.1 or AAO55311.1)

78. Inorganic phosphate transporter (rxn05312_c0), EC 2.A.20.-.-
   Phosphate [cytosol_0] + H+ [cytosol_0] → Phosphate [extracellular_0] + H+ [extracellular_0]
   Genes: AAO57763.1 or AAO57171.1

79. L-tryptophan transport in via proton symport (rxn05663_c0), EC 2.A.3.1.-
   L-Tryptophan [extracellular_0] + H+ [extracellular_0] ⇌ L-Tryptophan [cytosol_0] + H+ [cytosol_0]
   Genes: AAO55336.1

80. Gly-Try ABC transporters (rxn12851_c0), EC 3.A.1.5.-
   H2O [cytosol_0] + ATP [cytosol_0] + Gly-Tyr [extracellular_0] → ADP [cytosol_0] + Phosphate [cytosol_0] + H+ [cytosol_0] + Gly-Tyr [cytosol_0]
   Genes: AAO57984.1 or (AAO58005.1 or AAO56081.1 or AAO58006.1 or AAO58009.1 or AAO58007.1 or AAO56727.1)

81. sulfate transporting ATPase (rxn05153_c0), EC 3.6.3.25
   H2O [cytosol_0] + ATP [cytosol_0] + Sulfate [extracellular_0] → ADP [cytosol_0] + Phosphate [cytosol_0] + Sulfate [cytosol_0] + H+ [cytosol_0]
   Genes: AAO53855.1 and AAO53856.1 and AAO53854.1 and AAO53853.1

82. sulfate transport in via proton symport (rxn05651_c0), EC 2.A.53.-.-
   Sulfate [extracellular_0] + H+ [extracellular_0] ⇌ Sulfate [cytosol_0] + H+ [cytosol_0]
   Genes: AAO53722.1 or AAO57067.1 or AAO56714.1

83. ATP phosphohydrolase ferric ion transporting (rxn05195_c0), EC 3.6.3.30, 7.2.2.e
   H2O [cytosol_0] + ATP [cytosol_0] + fe3 [extracellular_0] → ADP [cytosol_0] + Phosphate [cytosol_0] + H+ [cytosol_0] + fe3 [cytosol_0]
   Genes: unknown gene

84. Proton sodium antiport (rxn05209_c0)
   H+ [cytosol_0] + Na+ [extracellular_0] ⇌ H+ [extracellular_0] + Na+ [cytosol_0]
   Genes: (AAO58938.1 or AAO56024.1) or (AAO58600.1 or AAO57981.1)

85. Tetradecanoate transport via proton symport (rxn10163_c0)
   H+ [extracellular_0] + Myristic acid [extracellular_0] ⇌ H+ [cytosol_0] + Myristic acid [cytosol_0]
   Genes: AAO55240.1 or AAO54427.1

86. manganese transport in via proton symport (rxn05618_c0), EC 2.A.55.-.-
   Mn2+ [extracellular_0] + H+ [extracellular_0] → Mn2+ [cytosol_0] + H+ [cytosol_0]
   Genes: AAO56006.1

87. cobalt transport in/out via permease (no H+) (rxn10474_c0)
   Co2+ [cytosol_0] ⇌ Co2+ [extracellular_0]
   Genes: AAO56298.1 or AAO57170.1 or AAO55582.1 or AAO55809.1

88. L-methionine S-oxide transport via ABC system (rxn05613_c0)
   H2O [cytosol_0] + ATP [cytosol_0] + L-Methionine S-oxide [extracellular_0] → ADP [cytosol_0] + Phosphate [cytosol_0] + H+ [cytosol_0] + L-Methionine S-oxide [cytosol_0]
   Genes: (AAO58615.1 or AAO58687.1) and (AAO58613.1 or AAO58642.1 or AAO58686.1) and unknown gene

89. Transport of a ketoglutarate extracellular (rxn05493_c0), EC 2.A.1.6.-
   2-Oxoglutarate [extracellular_0] + H+ [extracellular_0] ⇌ 2-Oxoglutarate [cytosol_0] + H+ [cytosol_0]
   Genes: AAO57747.1

90. Mercury (Hg+2) ABC transporter (rxn10343_c0)
   H2O [cytosol_0] + ATP [cytosol_0] + Hg2+ [cytosol_0] → ADP [cytosol_0] + Phosphate [cytosol_0] + H+ [cytosol_0] + Hg2+ [extracellular_0]
   Genes: AAO58705.1 or AAO55785.1 or AAO54292.1

91. oligopeptide transporting ATPase (rxn05544_c0), EC 3.6.3.23, 3.A.1.5.-
   H2O [cytosol_0] + ATP [cytosol_0] + Ala-Leu [extracellular_0] → ADP [cytosol_0] + Phosphate [cytosol_0] + H+ [cytosol_0] + Ala-Leu [cytosol_0]
   Genes: AAO57984.1 or (AAO56081.1 or AAO58005.1 or AAO56727.1 or AAO58006.1 or AAO58007.1 or AAO58009.1)

92. ethanolamine transport in/out via proton symport (rxn05551_c0), EC 2.A.3.5.-
   H+ [extracellular_0] + Aminoethanol [extracellular_0] ⇌ H+ [cytosol_0] + Aminoethanol [cytosol_0]
   Genes: AAO55544.1

93. cysteate transport via ABC system (rxn05599_c0)
   H2O [cytosol_0] + ATP [cytosol_0] + L-Cysteate [extracellular_0] → ADP [cytosol_0] + Phosphate [cytosol_0] + H+ [cytosol_0] + L-Cysteate [cytosol_0]
   Genes: AAO55316.1 and AAO55317.1 and (AAO55308.1 or AAO55311.1)

94. oligopeptide transporting ATPase (rxn05537_c0), EC 3.6.3.23
   H2O [cytosol_0] + ATP [cytosol_0] + gly-asp-L [extracellular_0] → ADP [cytosol_0] + Phosphate [cytosol_0] + H+ [cytosol_0] + gly-asp-L [cytosol_0]
   Genes: AAO57984.1 or (AAO58007.1 or AAO58006.1 or AAO58009.1 or AAO56727.1 or AAO58005.1 or AAO56081.1)

95. Fe(III)dicitrate-ABC transport (rxn05189_c0), EC 3.6.3.34, 7.2.2.r
   H2O [cytosol_0] + ATP [cytosol_0] + Fe(III)dicitrate [extracellular_0] → ADP [cytosol_0] + Phosphate [cytosol_0] + H+ [cytosol_0] + Fe(III)dicitrate [cytosol_0]
   Genes: AAO54305.1 and AAO54303.1

96. nitrate transport in via proton symport (rxn05627_c0)
   H+ [extracellular_0] + Nitrate [extracellular_0] ⇌ H+ [cytosol_0] + Nitrate [cytosol_0]
   Genes: AAO55818.1

97. phosphate transport inout via three Na plus symporter (rxn05313_c0), EC 2.A.58.-.-
   Phosphate [extracellular_0] + 3 Na+ [extracellular_0] ⇌ Phosphate [cytosol_0] + 3 Na+ [cytosol_0]
   Genes: AAO53672.1

98. MOPS transport via ABC system (rxn05620_c0)
   H2O [cytosol_0] + ATP [cytosol_0] + MOPS [extracellular_0] → ADP [cytosol_0] + Phosphate [cytosol_0] + H+ [cytosol_0] + MOPS [cytosol_0]
   Genes: AAO55317.1 and AAO55316.1 and (AAO55311.1 or AAO55308.1)

99. cytochrome oxidase bd (menaquinol-8: 2 protons) (rxn10806_c0)
   0.5 O2 [cytosol_0] + 2 H+ [cytosol_0] + Menaquinol 8 [cytosol_0] → H2O [cytosol_0] + 2 H+ [extracellular_0] + Menaquinone 8 [cytosol_0]
   Genes: AAO54847.1 or AAO58094.1 or AAO54849.1 or AAO58093.1 or AAO55711.1 or AAO54850.1 or AAO54848.1

100. Hypoxanthine ion-coupled transport (rxn05201_c0)
   H+ [extracellular_0] + HYXN [extracellular_0] ⇌ H+ [cytosol_0] + HYXN [cytosol_0]
   Genes: AAO58099.1

101. sulfoacetate transport via ABC system (rxn05656_c0)
   H2O [cytosol_0] + ATP [cytosol_0] + Sulfoacetate [extracellular_0] → ADP [cytosol_0] + Phosphate [cytosol_0] + H+ [cytosol_0] + Sulfoacetate [cytosol_0]
   Genes: AAO55316.1 and AAO55317.1 and (AAO55308.1 or AAO55311.1)

102. Dipeptide transport via ABC system (gly-pro-L) (rxn05538_c0), EC 3.A.1.5.-
   H2O [cytosol_0] + ATP [cytosol_0] + gly-pro-L [extracellular_0] → ADP [cytosol_0] + Phosphate [cytosol_0] + H+ [cytosol_0] + gly-pro-L [cytosol_0]
   Genes: AAO57984.1 or (AAO56727.1 or AAO58007.1 or AAO58006.1 or AAO58009.1 or AAO56081.1 or AAO58005.1)

103. thiosulfate transport via ABC system (rxn05176_c0), EC 3.6.3.25, 7.3.2.d
   H2O [cytosol_0] + ATP [cytosol_0] + H2S2O3 [extracellular_0] → ADP [cytosol_0] + Phosphate [cytosol_0] + H+ [cytosol_0] + H2S2O3 [cytosol_0]
   Genes: AAO53853.1 or AAO53856.1

104. maltohexaose transport via ABC system (rxn10174_c0)
   H2O [cytosol_0] + ATP [cytosol_0] + Maltohexaose [extracellular_0] → ADP [cytosol_0] + Phosphate [cytosol_0] + H+ [cytosol_0] + Maltohexaose [cytosol_0]
   Genes: AAO54424.1 or AAO54420.1

105. Gly-Leu ABC transporters (rxn12849_c0), EC 3.A.1.5.-
   H2O [cytosol_0] + ATP [cytosol_0] + Gly-Leu [extracellular_0] → ADP [cytosol_0] + Phosphate [cytosol_0] + H+ [cytosol_0] + Gly-Leu [cytosol_0]
   Genes: AAO57984.1 or (AAO58005.1 or AAO56081.1 or AAO58006.1 or AAO58009.1 or AAO58007.1 or AAO56727.1)

106. TYRt6 (rxn05301_c0), EC 2.A.3.1.-
   H+ [extracellular_0] + L-Tyrosine [extracellular_0] ⇌ H+ [cytosol_0] + L-Tyrosine [cytosol_0]
   Genes: AAO55336.1

107. nonpolar amino acid transporting ATPase (rxn05179_c0), EC 3.6.3.22
   H2O [cytosol_0] + ATP [cytosol_0] + L-Isoleucine [extracellular_0] → ADP [cytosol_0] + Phosphate [cytosol_0] + H+ [cytosol_0] + L-Isoleucine [cytosol_0]
   Genes: (AAO57568.1 or AAO58343.1) or AAO58347.1 or (AAO58345.1 or AAO57566.1) or (AAO56482.1 or AAO57567.1 or AAO58344.1) or (AAO57565.1 or AAO56481.1 or AAO58346.1)

108. O2 transport via diffusion (rxn05468_c0)
   O2 [extracellular_0] ⇌ O2 [cytosol_0]
   Genes: unknown gene

109. choline transport via proton symport (rxn09692_c0)
   H+ [extracellular_0] + Choline [extracellular_0] ⇌ H+ [cytosol_0] + Choline [cytosol_0]
   Genes: AAO58695.1

110. Dipeptide transport via ABC system (gly-glu) (rxn05534_c0)
   H2O [cytosol_0] + ATP [cytosol_0] + gly-glu-L [extracellular_0] → ADP [cytosol_0] + Phosphate [cytosol_0] + H+ [cytosol_0] + gly-glu-L [cytosol_0]
   Genes: AAO57984.1 or (AAO56727.1 or AAO58007.1 or AAO58006.1 or AAO58009.1 or AAO56081.1 or AAO58005.1)

111. L-valine transport in via proton symport (rxn05669_c0)
   H+ [extracellular_0] + L-Valine [extracellular_0] ⇌ H+ [cytosol_0] + L-Valine [cytosol_0]
   Genes: AAO55722.1

112. methanesulfonate transport via ABC system (rxn05621_c0)
   H2O [cytosol_0] + ATP [cytosol_0] + methanesulfonate [extracellular_0] → ADP [cytosol_0] + Phosphate [cytosol_0] + H+ [cytosol_0] + methanesulfonate [cytosol_0]
   Genes: (AAO55308.1 or AAO55311.1) and AAO55317.1 and AAO55316.1

113. oligopeptide transporting ATPase (rxn05540_c0), EC 3.6.3.23, 3.A.1.5.-
   H2O [cytosol_0] + ATP [cytosol_0] + Ala-Gln [extracellular_0] → ADP [cytosol_0] + Phosphate [cytosol_0] + H+ [cytosol_0] + Ala-Gln [cytosol_0]
   Genes: AAO57984.1 or (AAO56727.1 or AAO58006.1 or AAO58009.1 or AAO58007.1 or AAO56081.1 or AAO58005.1)

114. Uracil permease (rxn05197_c0), EC 2.A.40.-.-
   H+ [extracellular_0] + Uracil [extracellular_0] ⇌ H+ [cytosol_0] + Uracil [cytosol_0]
   Genes: AAO55389.1 or AAO54658.1

115. ATP phosphohydrolase polar amino acid importing (rxn05155_c0), EC 3.6.3.21, 7.4.2.1
   H2O [cytosol_0] + ATP [cytosol_0] + L-Glutamine [extracellular_0] → ADP [cytosol_0] + Phosphate [cytosol_0] + L-Glutamine [cytosol_0] + H+ [cytosol_0]
   Genes: AAO56501.1 or AAO58674.1 or AAO56278.1

116. Dipeptide transport via ABC system (met-ala) (rxn05536_c0), EC 3.A.1.5.-
   H2O [cytosol_0] + ATP [cytosol_0] + met-L-ala-L [extracellular_0] → ADP [cytosol_0] + Phosphate [cytosol_0] + H+ [cytosol_0] + met-L-ala-L [cytosol_0]
   Genes: AAO57984.1 or (AAO56727.1 or AAO58006.1 or AAO58007.1 or AAO58009.1 or AAO56081.1 or AAO58005.1)

117. nonpolar amino acid transporting ATPase (rxn05168_c0), EC 3.6.3.22
   H2O [cytosol_0] + ATP [cytosol_0] + L-Valine [extracellular_0] → ADP [cytosol_0] + Phosphate [cytosol_0] + H+ [cytosol_0] + L-Valine [cytosol_0]
   Genes: (AAO58343.1 or AAO57568.1) or AAO58347.1 or (AAO58345.1 or AAO57566.1) or (AAO57567.1 or AAO56482.1 or AAO58344.1) or (AAO56481.1 or AAO58346.1 or AAO57565.1)

118. Dipeptide transport via ABC system (gly-asn) (rxn05546_c0), EC 3.A.1.5.-
   H2O [cytosol_0] + ATP [cytosol_0] + gly-asn-L [extracellular_0] → ADP [cytosol_0] + Phosphate [cytosol_0] + H+ [cytosol_0] + gly-asn-L [cytosol_0]
   Genes: AAO57984.1 or (AAO58005.1 or AAO56081.1 or AAO58009.1 or AAO58006.1 or AAO58007.1 or AAO56727.1)

119. Octadecanoate transport via proton symport (rxn10161_c0)
   H+ [extracellular_0] + ocdca [extracellular_0] ⇌ H+ [cytosol_0] + ocdca [cytosol_0]
   Genes: AAO54427.1 or AAO55240.1

120. Potassium uptake (rxn05206_c0), EC 1.A.1.-.-
   K+ [extracellular_0] ⇌ K+ [cytosol_0]
   Genes: AAO54218.1 or AAO55371.1

121. oligopeptide transporting ATPase (rxn05543_c0), EC 3.6.3.23, 3.A.1.5.-
   H2O [cytosol_0] + ATP [cytosol_0] + Ala-His [extracellular_0] → ADP [cytosol_0] + Phosphate [cytosol_0] + H+ [cytosol_0] + Ala-His [cytosol_0]
   Genes: AAO57984.1 or (AAO56081.1 or AAO58005.1 or AAO56727.1 or AAO58006.1 or AAO58009.1 or AAO58007.1)

122. PHEt6 (rxn05306_c0), EC 2.A.3.1.-
   L-Phenylalanine [extracellular_0] + H+ [extracellular_0] ⇌ L-Phenylalanine [cytosol_0] + H+ [cytosol_0]
   Genes: unknown gene and AAO55336.1

123. Maltose permease MAL31 (rxn05605_c0), EC 2.A.56.-.-
   H+ [extracellular_0] + L-Malate [extracellular_0] ⇌ H+ [cytosol_0] + L-Malate [cytosol_0]
   Genes: AAO57520.1

124. L lysine transport out via proton antiport reversible (rxn05305_c0)
   L-Lysine [cytosol_0] + H+ [extracellular_0] ⇌ L-Lysine [extracellular_0] + H+ [cytosol_0]
   Genes: AAO56927.1 or AAO54748.1 or AAO56011.1

125. CO2 transporter via diffusion (rxn05467_c0)
   CO2 [extracellular_0] ⇌ CO2 [cytosol_0]
   Genes: unknown gene

126. Menaquinone transport (rxn12664_c0)
   Menaquinone 7 [extracellular_0] → Menaquinone 7 [cytosol_0]
   Genes: unknown gene

127. Heme transport via ABC system (rxn05148_c0)
   Heme [extracellular_0] + ATP [cytosol_0] + H2O [cytosol_0] → ADP [cytosol_0] + H+ [cytosol_0] + Phosphate [cytosol_0] + Heme [cytosol_0]
   Genes: unknown gene

128. folate transport via proton simport (rxn05255_c0)
   H+ [extracellular_0] + Folate [extracellular_0] → H+ [cytosol_0] + Folate [cytosol_0]
   Genes: unknown gene

129. chlorideion transport out via diffusion (rxn10473_c0)
   Cl- [extracellular_0] → Cl- [cytosol_0]
   Genes: unknown gene

130. Na plus Proline L symporter (rxn05221_c0)
   L-Proline [extracellular_0] + Na+ [extracellular_0] ⇌ L-Proline [cytosol_0] + Na+ [cytosol_0]
   Genes: AAO58444.1

131. EX_pro_L_e (rxn10945_c0)
   L-Proline [cytosol_0] ⇌ L-Proline [extracellular_0]
   Genes: AAO54378.1 or AAO58907.1 or AAO55099.1

132. L-proline transport in via proton symport (rxn05638_c0)
   H+ [extracellular_0] + L-Proline [extracellular_0] ⇌ H+ [cytosol_0] + L-Proline [cytosol_0]
   Genes: AAO58907.1 or AAO54378.1 or AAO55099.1

133. Copper transport via ABC system (rxn10481_c0)
   H2O [cytosol_0] + ATP [cytosol_0] + Cu2+ [extracellular_0] → ADP [cytosol_0] + Phosphate [cytosol_0] + Cu2+ [cytosol_0] + H+ [cytosol_0]
   Genes: AAO54292.1 or AAO55785.1 or AAO55514.1 or AAO58705.1

134. Copper transporting ATPase (rxn05528_c0), EC 3.6.3.-, 3.6.3.4, 3.A.3.-.-
   H2O [cytosol_0] + ATP [cytosol_0] + Cu2+ [cytosol_0] → ADP [cytosol_0] + Phosphate [cytosol_0] + Cu2+ [extracellular_0] + H+ [cytosol_0]
   Genes: AAO54292.1 or AAO55785.1 or AAO55514.1 or AAO58705.1

135. Mg2 plus importing ATPase (rxn10571_c0), EC 3.6.3.2, 7.2.2.m
   H2O [cytosol_0] + ATP [cytosol_0] + Mg [extracellular_0] → ADP [cytosol_0] + Phosphate [cytosol_0] + H+ [cytosol_0] + Mg [cytosol_0]
   Genes: unknown gene

136. magnesium transport in/out via permease (no H+) (rxn05616_c0), EC 1.A.35.-.-
   Mg [cytosol_0] ⇌ Mg [extracellular_0]
   Genes: AAO56298.1 or AAO57170.1 or AAO55809.1 or AAO55582.1

137. monosaccharide transporting ATPase (rxn05160_c0), EC 3.6.3.17
   H2O [cytosol_0] + ATP [cytosol_0] + D-Ribose [extracellular_0] → ADP [cytosol_0] + Phosphate [cytosol_0] + H+ [cytosol_0] + D-Ribose [cytosol_0]
   Genes: unknown gene and (AAO55908.1 or AAO55879.1) and AAO55878.1 and (AAO55910.1 or AAO55880.1 or AAO54690.1)

138. D-ribose transport out via ABC system (rxn05644_c0), EC 3.A.1.2.-
   H2O [cytosol_0] + ATP [cytosol_0] + D-Ribose [cytosol_0] → ADP [cytosol_0] + Phosphate [cytosol_0] + H+ [cytosol_0] + D-Ribose [extracellular_0]
   Genes: unknown gene and (AAO55908.1 or AAO55879.1) and AAO55878.1 and (AAO55880.1 or AAO54690.1 or AAO55910.1)